GCA_025148125.1 (dienerlab/2026_strain_course): THIAZOLE-SYN-GS1
Organism: an organism or community that the file does not name
6 reactions and 6 genes.

1. 1-Deoxy-D-xylulose-5-phosphate pyruvate-lyase (carboxylating) (rxn03909_c0), EC 2.2.1.7
   H+ + Pyruvate + Glyceraldehyde3-phosphate => CO2 + 1-deoxy-D-xylulose5-phosphate  (cytosol)
   Genes: CP102267_1_2755

2. thiazole synthase (rxn27289_c0), EC 2.8.1.10
   1-deoxy-D-xylulose5-phosphate + C-terminal Gly-NH-CH(2)-C(O)SH residue + Iminoglycine => 2 H2O + C-terminal Gly-Gly residue + (2R,5Z)-4-methyl-5-[2-(phosphonatooxy)ethylidene]-2,5-dihydro-1,3-thiazole-2-carboxylate  (cytosol)
   Genes: CP102267_1_211

3. ATP:[ThiS] adenylyltransferase (rxn25839_c0), EC 2.7.7.73
   ATP + C-terminal Gly-Gly residue => PPi + Adenylated-ThiS-Proteins  (cytosol)
   Genes: CP102267_1_3760

4. RXN-9788 (rxn25838_c0), EC 2.8.1.7
   2 Reducedferredoxin + a ThiI persulfide + Adenylated-ThiS-Proteins => AMP + 2 Oxidizedferredoxin + a [ThiI sulfur-carrier protein]-L-cysteine + C-terminal Gly-NH-CH(2)-C(O)SH residue  (cytosol)
   Genes: CP102267_1_2738 or CP102267_1_2862

5. RXN-9787 (rxn25837_c0), EC 2.8.1.7
   L-Cysteine + a [ThiI sulfur-carrier protein]-L-cysteine => L-Alanine + a ThiI persulfide  (cytosol)
   Genes: CP102267_1_2738 or CP102267_1_2862

6. 2-iminoacetate synthase (rxn90017_c0), EC 4.1.99.19
   NADPH + S-Adenosyl-L-methionine + L-Tyrosine => H+ + NADP + L-Methionine + p-Cresol + 5'-Deoxyadenosine + Iminoglycine  (cytosol)
   Genes: CP102267_1_212

Genes: CP102267_1_2755, CP102267_1_2738, CP102267_1_2862, CP102267_1_3760, CP102267_1_211, CP102267_1_212